SRR9206270.asm1 (Gibbons-Lab/2021_microbiome_course_data): Nucleotide Metabolism
Organism: an organism or community that the file does not name
47 reactions and 19 genes.
The model file names no subsystems; reactions are grouped by the subsystem or pathway that their identifiers have in BiGG, VMH, KEGG or MetaCyc, so a group may be only a fragment of its pathway.

1. Adenylate kinase (Inorganic triphosphate) (ADK2), EC 2.7.4.3
   AMP + Inorganic triphosphate ⇌ ADP + Diphosphate  (cytosol)
   Genes: k141_108_111

2. Adenylate kinase (Inorganic triphosphate) (ADK2_1)
   AMP + Inorganic triphosphate ⇌ ADP + Diphosphate  (cytosol)
   Genes: k141_108_111

3. NCAIR synthetase and NCAIR mutase (AIRC4)
   5-amino-1-(5-phospho-D-ribosyl)imidazole + ATP + Bicarbonate → 5-amino-1-(5-phospho-D-ribosyl)imidazole-4-carboxylate + ADP + H+ + Phosphate  (cytosol)
   Genes: k141_53_3

4. Aspartate carbamoyltransferase (ASPCT_2)
   L-Aspartate + Carbamoyl phosphate → N-Carbamoyl-L-aspartate + H+ + Phosphate  (cytosol)
   Genes: k141_58_66

5. ATP pyridoxal 5'-phosphotransferase (ATPX5P)
   ATP + Pyridoxamine → ADP + Pyridoxamine 5'-phosphate + H+  (cytosol)
   Genes: k141_66_107

6. DTTP cytidine 5'-phosphotransferase (CDDTPP)
   Cytidine + DTTP ⇌ CMP + DTDP + H+  (cytosol)
   Genes: k141_87_80

7. CMP deaminase (CMPDAi), EC 3.5.4.12
   CMP + H2O + H+ → Ammonium + UMP  (cytosol)
   Genes: k141_112_77 or k141_37_38

8. CTP synthase  NH3 (CTPS1), EC 6.3.4.2
   ATP + Ammonium + UTP → ADP + CTP + 2 H+ + Phosphate  (cytosol)
   Genes: k141_57_65

9. Cytidine kinase (ATP) (CYTDK1_1)
   ATP + Cytidine → ADP + CMP + H+  (cytosol)
   Genes: k141_87_80

10. Cytidine kinase (GTP) (CYTDK2_1)
   Cytidine + GTP → CMP + GDP + H+  (cytosol)
   Genes: k141_87_80

11. Cytidylate kinase (dCMP,dGTP) (CYTK11_1)
   Cytidine + DGTP ⇌ CMP + DGDP + H+  (cytosol)
   Genes: k141_87_80

12. DATP cytidine 5'-phosphotransferase (DACTPP)
   Cytidine + DATP → CMP + DADP + H+  (cytosol)
   Genes: k141_87_80

13. DATP uridine 5'-phosphotransferase (DAUPP)
   DATP + Uridine → DADP + UMP + H+  (cytosol)
   Genes: k141_87_80

14. DCTP cytidine 5'-phosphotransferase (DCPP)
   Cytidine + DCTP → CMP + DCDP + H+  (cytosol)
   Genes: k141_87_80

15. DGTP uridine 5'-phosphotransferase (DGUPP)
   DGTP + Uridine → DGDP + UMP + H+  (cytosol)
   Genes: k141_87_80

16. Dihydoorotic acid dehydrogenase NAD (DHORD6)
   (S)-Dihydroorotate + NAD+ → H+ + NADH + Orotate  (cytosol)
   Genes: k141_22_307 or (k141_22_210 and k141_22_211)

17. Deoxyribokinase (DRBK_1)
   ATP + Deoxyribose → 2-Deoxy-D-ribose 5-phosphate + ADP + H+  (cytosol)
   Genes: k141_104_44

18. DTTP uridine 5'-phosphotransferase (DTUPP)
   DTTP + Uridine → DTDP + UMP + H+  (cytosol)
   Genes: k141_87_80

19. DUTP cytidine 5'-phosphotransferase (DUCYTP)
   Cytidine + DUTP → CMP + DUDP + H+  (cytosol)
   Genes: k141_87_80

20. DUTP uridine 5'-phosphotransferase (DUUPP)
   DUTP + Uridine → DUDP + UMP + H+  (cytosol)
   Genes: k141_87_80

21. Glutamyl-tRNA synthetase (GLUTRS_3)
   ATP + L-Glutamate + TRNA (Glu) → AMP + L-Glutamyl-tRNA(Glu) + Diphosphate  (cytosol)
   Genes: k141_52_15

22. 5-Methylcytosine aminohydrolase (MCSNAH), EC 3.5.4.1
   5-Methylcytosine + H2O + H+ → Ammonium + Thymine  (cytosol)
   Genes: k141_119_124

23. Nucleoside triphosphate pyrophosphorylase (ditp) (NTPP10_1)
   DITP(4-) + H2O → DIMP C10H12N4O7P + Diphosphate + H+  (cytosol)
   Genes: k141_71_50

24. Nucleoside triphosphate pyrophosphorylase (xtp) (NTPP11_1)
   H2O + XTP → Diphosphate + Xanthosine 5'-phosphate + H+  (cytosol)
   Genes: k141_71_50

25. Nucleoside triphosphate pyrophosphorylase (dgtp) (NTPP1_1)
   DGTP + H2O → DGMP + Diphosphate + H+  (cytosol)
   Genes: k141_71_50

26. Nucleoside triphosphate pyrophosphorylase (gtp) (NTPP2_1)
   GTP + H2O → GMP + Diphosphate + H+  (cytosol)
   Genes: k141_71_50

27. Nucleoside triphosphate pyrophosphorylase (utp) (NTPP8_1)
   H2O + UTP → Diphosphate + UMP + H+  (cytosol)
   Genes: k141_71_50

28. Nucleoside triphosphate pyrophosphorylase (itp) (NTPP9_1)
   H2O + ITP → IMP + Diphosphate + H+  (cytosol)
   Genes: k141_71_50

29. Purine-nucleoside phosphorylase (Adenosine) (PUNP1_1)
   Adenosine + Phosphate ⇌ Adenine + Alpha-D-Ribose 1-phosphate  (cytosol)
   Genes: k141_101_169

30. Purine-nucleoside phosphorylase (Deoxyadenosine) (PUNP2_1)
   Deoxyadenosine + Phosphate ⇌ 2-Deoxy-D-ribose 1-phosphate + Adenine  (cytosol)
   Genes: k141_101_169

31. Deoxyuridine phosphorylase (DURIPP_1)
   Deoxyuridine + Phosphate ⇌ 2-Deoxy-D-ribose 1-phosphate + Uracil  (cytosol)
   Genes: k141_101_169

32. Purine-nucleoside phosphorylase (Deoxyguanosine) (PUNP4_1)
   Deoxyguanosine + Phosphate ⇌ 2-Deoxy-D-ribose 1-phosphate + Guanine  (cytosol)
   Genes: k141_101_169

33. Purine-nucleoside phosphorylase (Deoxyinosine) (PUNP6_1)
   Deoxyinosine + Phosphate ⇌ 2-Deoxy-D-ribose 1-phosphate + Hypoxanthine  (cytosol)
   Genes: k141_101_169

34. Purine-nucleoside phosphorylase (Inosine) (PUNP5_1)
   Inosine + Phosphate ⇌ Hypoxanthine + Alpha-D-Ribose 1-phosphate  (cytosol)
   Genes: k141_101_169

35. Purine-nucleoside phosphorylase (Xanthosine) (PUNP7_1)
   Phosphate + Xanthosine ⇌ Alpha-D-Ribose 1-phosphate + Xanthine  (cytosol)
   Genes: k141_101_169

36. Pyrimidine-nucleoside phosphorylase (cytosine) (PYNP1_1)
   Cytidine + Phosphate ⇌ Cytosine + Alpha-D-Ribose 1-phosphate  (cytosol)

37. Purine-nucleoside phosphorylase (Guanosine) (PUNP3_1)
   Guanosine + Phosphate → Guanine + Alpha-D-Ribose 1-phosphate  (cytosol)
   Genes: k141_101_169

38. Thymidine kinase (ATP:thymidine) (TMDK1_1)
   ATP + Thymidine → ADP + DTMP + H+  (cytosol)
   Genes: k141_119_85

39. UTP cytidine 5'-phosphotransferase (UCPP)
   Cytidine + UTP → CMP + UDP + H+  (cytosol)
   Genes: k141_87_80

40. DCTP uridine 5'-phosphotransferase (UDCTPP)
   DCTP + Uridine → DCDP + UMP + H+  (cytosol)
   Genes: k141_87_80

41. UTP uridine 5'-phosphotransferase (UDUPP)
   Uridine + UTP → UDP + UMP + H+  (cytosol)
   Genes: k141_87_80

42. Uridine kinase (ATP:Uridine) (URIK1_1)
   ATP + Uridine → ADP + UMP + H+  (cytosol)
   Genes: k141_87_80

43. Uridine kinase (GTP:Uridine) (URIK2_1)
   GTP + Uridine → GDP + UMP + H+  (cytosol)
   Genes: k141_87_80

44. Uridine kinase (ITP:Uridine) (URIK3_1)
   ITP + Uridine → IDP + UMP + H+  (cytosol)
   Genes: k141_87_80

45. ITP cytidine 5'-phosphotransferase (UUPP)
   Cytidine + ITP → CMP + IDP + H+  (cytosol)
   Genes: k141_68_227

46. Deoxyuridine kinase (ATP:Deoxyuridine) (DURIK1_1)
   ATP + Deoxyuridine → ADP + DUMP + H+  (cytosol)
   Genes: k141_119_85

47. 5'-nucleotidase (dUMP) (NTD1_1)
   DUMP + H2O → Deoxyuridine + Phosphate  (cytosol)
   Genes: k141_119_85 or k141_84_13

Genes: k141_108_111, k141_53_3, k141_58_66, k141_66_107, k141_87_80, k141_112_77, k141_37_38, k141_57_65, k141_22_307, k141_22_210, k141_22_211, k141_104_44, k141_119_85, k141_101_169, k141_52_15, k141_119_124, k141_84_13, k141_71_50, k141_68_227